Path2Models BMID000000140776: Styrene degradation
Organism: Lactobacillus acidophilus (strain 30SC)
1 reaction and 1 gene.
The model assigns no subsystems; reactions are grouped by the KEGG pathway of their KEGG reaction, so a group may be only a fragment of its pathway. Arrows are two-way because the pipeline did not curate directions.

reaction | equation | compartment | EC | gene rule | PMID
R05551 | H2O + acrylamide <-> acrylate + NH4(+) | intracellular | 3.5.1.4, 3.5.1.49 | MetaCyc_GHOY_1708_MONOMER | -